One subsystem of AGORA2 Pseudomonas fluorescens LMG 5329, a genome-scale metabolic model of Pseudomonas fluorescens LMG 5329, version 2.01: 14 reactions and 15 genes.
Reactions are grouped by the subsystem they have in other AGORA2 strains.

1. 3,4-Dihydroxy-2-butanone-4-phosphate synthase, EC 4.1.99.12
   D-ribulose 5-phosphate(2-) → 3,4-dihydroxy-2-butanone 4-phosphate + Formate + H+  (cytoplasm)
   Genes: 1324332.3.4869_6.peg

2. riboflavin synthase, EC 2.5.1.9
   4-(1-D-Ribitylamino)-5-aminouracil + 3,4-dihydroxy-2-butanone 4-phosphate → 6,7-Dimethyl-8-(1-D-ribityl)lumazine + 2 H2O + phosphate  (cytoplasm)
   Genes: 1324332.3."1302_8.peg or 1324332.3.4868_8".peg

3. riboflavin synthase, EC 2.5.1.9
   2 6,7-Dimethyl-8-(1-D-ribityl)lumazine → 4-(1-D-Ribitylamino)-5-aminouracil + Riboflavin  (cytoplasm)
   Genes: 1324332.3.4870_10.peg

4. Riboflavin Kinase, EC 2.7.1.26
   ATP + Riboflavin → ADP + FMN + H+  (cytoplasm)
   Genes: 1324332.3.1636_17_19.peg

5. FMN Adenylyltransferase, EC 2.7.7.2
   ATP + FMN + H+ → FAD + Diphosphate  (cytoplasm)
   Genes: 1324332.3.1636_17_19.peg

6. FMN reductase, EC 1.5.1.29
   FMN + H+ + NADH → Reduced FMN + NAD+  (cytoplasm)
   Genes: K814_RS22025 or K814_RS03670

7. diaminohydroxyphosphoribosylaminopryrimidine deaminase (25drapp), EC 3.5.4.26
   2,5-Diamino-6-(ribosylamino)-4-(3H)-pyrimidinone 5-phosphate + H2O + H+ → 5-Amino-6-(5-phosphoribosylamino)uracil + Ammonium  (cytoplasm)
   Genes: 1324332.3.4871_2_5.peg

8. 5-amino-6-(5-phosphoribosylamino)uracil reductase, EC 1.1.1.193
   5-Amino-6-(5-phosphoribosylamino)uracil + H+ + NADPH → 5-Amino-6-(5-phosphoribitylamino)uracil + NADP+  (cytoplasm)
   Genes: 1324332.3.4871_2_5.peg

9. pyrimidine phosphatase, EC 3.1.3.-
   5-Amino-6-(5-phosphoribitylamino)uracil + H2O → 4-(1-D-Ribitylamino)-5-aminouracil + phosphate  (cytoplasm)

10. Ferroxidase, EC 1.16.3.1
   4 Fe2+ + 4 H+ + O2 → 4 Fe3+ + 2 H2O  (cytoplasm)
   Genes: K814_RS18430

11. GTP cyclohydrolase II, EC 3.5.4.25
   GTP + 3 H2O → 2,5-Diamino-6-hydroxy-4-(5-phosphoribosylamino)-pyrimidine + Formate + 2 H+ + Diphosphate  (cytoplasm)
   Genes: 1324332.3."4864.peg or 1324332.3.4869_6".peg

12. diaminohydroxyphosphoribosylaminopyrimidine deaminase, EC 3.5.4.26
   2,5-Diamino-6-hydroxy-4-(5-phosphoribosylamino)-pyrimidine + H2O + H+ → 5-Amino-6-(5-phosphoribosylamino)uracil + Ammonium  (cytoplasm)
   Genes: K814_RS06645 and K814_RS06645

13. GTP diphosphokinase, EC 2.7.6.5
   ATP + GTP → AMP + Guanosine 3-diphosphate 5-triphosphate + H+  (cytoplasm)
   Genes: K814_RS13400 or K814_RS26410

14. 5-Nucleotidase (dTMP), EC 3.1.3.35, 3.1.3.5, 3.1.3.89
   H2O + NMN → phosphate + N-Ribosylnicotinamide  (cytoplasm)
   Genes: K814_RS11025

Subsystem: Vitamin B2 metabolism